Selenoamino acid metabolism in Enterococcus faecium EnGen0318
Subsystem of AGORA2 Enterococcus faecium EnGen0318, a genome-scale metabolic model of Enterococcus faecium EnGen0318, version 2.01. It holds 4 reactions and 11 genes.

reaction | equation | compartment | EC | gene rule | PMID
HMR_7137: Cystathionine Gamma-Lyase | H2O + selenomethionine <=> 2-Oxobutanoate + Methaneselenol + Ammonium | cytosol | 4.4.1.1 | 1158648.3.504.peg | -
SEAHCYSHYD: Se-Adenosylselenohomocysteine Hydrolase | H2O + Se-Adenosylselenohomocysteine => Adenosine + Selenohomocysteine | cytosol | 3.3.1.1 | E6A31_RS02235 or WP_002286292.1 or UKI_RS16370 or E6A31_RS06975 or WP_002291217.1 or UKI_RS09880 | -
SELCYSTS: Selanocystathionine Beta-Synthase | Selenohomocysteine + L-serine => H2O + Selenocystathionine | cytosol | 4.2.1.22 | UKI_RS09685 | -
SELCYSS: selenocysteine synthase | Selenophosphate + L-Seryl-tRNA(Sec) => H+ + phosphate + L-Selenocysteinyl-tRNA(Sec) | cytosol | 2.9.1.1 | UKI_RS18620 or UKI_RS05735 or WP_002296442.1 | -